# Alanine, aspartate and glutamate metabolism - Chlamydia trachomatis L1/115
KEGG pathway ctlj00250
Organism: Chlamydia trachomatis L1/115 (Prokaryotes > Bacteria > Chlamydiota > Chlamydia)
The steps and any description are KEGG's general ones. This genome's genes are matched to them by orthology.
Class: Metabolism > Amino acid metabolism

## Reactions
  L-Glutamine => D-Glucosamine 6-phosphate. L-Glutamine + D-Fructose 6-phosphate <=> L-Glutamate + D-Glucosamine 6-phosphate (R00768, EC 2.6.1.16). Catalysed by glutamine---fructose-6-phosphate transaminase (isomerizing): L1115_00868.
  L-Aspartate <=> Oxaloacetate. L-Aspartate + 2-Oxoglutarate <=> Oxaloacetate + L-Glutamate (R00355, EC 2.6.1.1). Catalysed by aspartate aminotransferase: L1115_00670.
